241025_M7 (carothersresearch/ECFERS): genome-scale metabolic model of an organism or community that the file does not name
File 241025_M7.sbml in the GitHub repository carothersresearch/ECFERS.

The model has 229 reactions, 535 metabolites and 0 genes. Metabolites by compartment: default_compartment 535.

Subsystems (reactions, genes):
- Reactions with no subsystem: 229, 0